One subsystem of Metabolic_model_2008_MOPS_glycerol_lb1000_GPR (medeirosfilho1/Integration-paeruginosa), a genome-scale metabolic model of Pseudomonas aeruginosa PAO1: 5 reactions and 6 genes.
The model file names no subsystems; reactions are grouped by the subsystem or pathway that their identifiers have in BiGG, VMH, KEGG or MetaCyc, so a group may be only a fragment of its pathway.

1. acetyl-CoA C-acetyltransferase, EC 2.3.1.9
   2 Acetyl-CoA ⇌ Acetoacetyl-CoA + CoA  (cytosol)
   Genes: atoB [PA2001]

2. 3-hydroxyacyl-CoA dehydrogenase (2-Methylacetoacetyl-CoA), EC 1.1.1.35
   (S)-3-Hydroxy-2-methylbutyryl-CoA + NAD+ ⇌ 2-Methyl-3-acetoacetyl-CoA + H+ + NADH  (cytosol)
   Genes: fabB [PA1609]

3. Malonyl-CoA-ACP transacylase, EC 2.3.1.-, 2.3.1.0, 2.3.1.39
   acyl carrier protein + Malonyl-CoA ⇌ CoA + Malonyl-[acyl-carrier protein]  (cytosol)
   Genes: fabD [PA2968]

4. b-ketoacyl synthase, EC 2.3.1.180
   Acetyl-CoA + H+ + Malonyl-[acyl-carrier protein] → Acetoacetyl-ACP + CO2 + CoA  (cytosol)
   Genes: fabH2 [PA3333]

5. Malonyl-ACP decarboxylase, EC 2.3.1, 4.1.1.87
   H+ + Malonyl-[acyl-carrier protein] → Acetyl-ACP + CO2  (cytosol)
   Genes: fabF2 [PA1373] or fabF1 [PA2965]

Subsystem: Membrane Lipid Metabolism